One subsystem of 33010.11 (emmamglass/PATHGENN), a genome-scale metabolic model of Cutibacterium avidum: 5 reactions and 9 genes.
The model file names no subsystems; reactions are grouped by the subsystem or pathway that their identifiers have in BiGG, VMH, KEGG or MetaCyc, so a group may be only a fragment of its pathway.
Gene identifiers with a prefix, such as pra:PALO_02445, appear to be sequence matches in KEGG and can belong to other species.

- LacCer + H2O <=> alpha-D-Galactose + Glucocerebroside in the cytosol. R06099 (EC 3.2.1.23), encoded by pra:PALO_02445 or air:NCTC12972_01123 or ttm:Tthe_1930.
- UDP-glucose + Ceramide <=> Glucocerebroside + UDP in the cytosol. UDPglucose:N-acylsphingosine D-glucosyltransferase (EC 2.4.1.80), encoded by talb:FTW19_20445.
- Sulfatide + H2O <=> Cerebroside + Sulfate + H+ in the cytosol. Sulfatide sulfohydrolase (EC 3.1.6.1, 3.1.6.8), encoded by esg:EsVE80_00870 or vir:X953_15095 or aka:TKWG_21235.
- Digalactosylceramide + H2O <=> beta D-Galactose + Cerebroside in the cytosol. Digalactosylceramide galactohydrolase (EC 3.2.1.22), encoded by aji:C0Z10_03355.
- Ceramide + H2O <=> Sphingoid + Fatty acid in the cytosol. N-Acylsphingosine amidohydrolase (EC 3.5.1.23), encoded by nfr:ERS450000_03561.

Subsystem: Sphingolipid metabolism